Metabolic pathways - Poecilia formosa (Amazon molly) (part 14 of 14)
KEGG pathway pfor01100
Organism: Poecilia formosa (Amazon molly) (Eukaryotes > Animals > Fishes > other Teleostei)
Derived from the reference map by orthology, which does not show that the pathway is active here.

[Further reactions]
* 15(S)-HPETE <=> (15S)-15-Hydroxy-5,8,11-cis-13-trans-eicosatetraenoate. 2 Glutathione + 15(S)-HPETE <=> Glutathione disulfide + (15S)-15-Hydroxy-5,8,11-cis-13-trans-eicosatetraenoate + H2O (R07035, EC 1.11.1.12). Catalysed by phospholipid-hydroperoxide glutathione peroxidase: 103151222, 103151223, gpx4a.
* 15(S)-HPETE <=> 15H-11,12-EETA (R07042, EC 1.14.14.1). Catalysed by cytochrome P450 family 2 subfamily J: 103137021, 103137022, 103137164, 103137165.
* 15H-11,12-EETA <=> 11,12,15-THETA. 15H-11,12-EETA + H2O <=> 11,12,15-THETA (R07044, EC 1.14.14.1). Catalysed by cytochrome P450 family 2 subfamily J: 103137021, 103137022, 103137164, 103137165.
* 11H-14,15-EETA <=> 11,14,15-THETA. 11H-14,15-EETA + H2O <=> 11,14,15-THETA (R07045, EC 1.14.14.1). Catalysed by cytochrome P450 family 2 subfamily J: 103137021, 103137022, 103137164, 103137165.
* 19(S)-HETE <=> Arachidonate. Arachidonate + [Reduced NADPH---hemoprotein reductase] + Oxygen <=> 19(S)-HETE + [Oxidized NADPH---hemoprotein reductase] + H2O (R07046, EC 1.14.14.1, 1.14.14.80). Catalysed by cytochrome P450 family 2 subfamily J: 103137021, 103137022, 103137164, 103137165; long-chain fatty acid omega-monooxygenase: cyp2u1.
* 9(10)-EpOME <=> Linoleate. Linoleate + Oxygen + NADPH + H+ <=> 9(10)-EpOME + NADP+ + H2O (R07055, EC 1.14.14.1). Catalysed by cytochrome P450 family 2 subfamily J: 103137021, 103137022, 103137164, 103137165; cytochrome P450 family 3 subfamily A: 103137413, 103154817, 103154825.
* 12(13)-EpOME <=> Linoleate. Linoleate + Oxygen + NADPH + H+ <=> 12(13)-EpOME + NADP+ + H2O (R07056, EC 1.14.14.1). Catalysed by cytochrome P450 family 2 subfamily J: 103137021, 103137022, 103137164, 103137165; cytochrome P450 family 3 subfamily A: 103137413, 103154817, 103154825.
* 1-(1-Alkenyl)-sn-glycero-3-phosphoethanolamine <=> O-1-Alk-1-enyl-2-acyl-sn-glycero-3-phosphoethanolamine. O-1-Alk-1-enyl-2-acyl-sn-glycero-3-phosphoethanolamine + H2O <=> 1-(1-Alkenyl)-sn-glycero-3-phosphoethanolamine + Carboxylate (R07379, EC 3.1.1.4). Catalysed by secretory phospholipase A2: 103133329, pla2g12b, 103141376, pla2g1b, pla2g10, pla2g12a, 103144577, 103146324, proca1, pla2g3; phospholipase B1, membrane-associated: 103135184, plb1; cytosolic phospholipase A2: pla2g4ab, pla2g4c; calcium-independent phospholipase A2: pla2g6; HRAS-like suppressor 3: 103132139, 103134901, 103136891, 103149421.
* 1-(1-Alkenyl)-sn-glycero-3-phosphoethanolamine <=> 1-(1-Alkenyl)-sn-glycerol. 1-(1-Alkenyl)-sn-glycero-3-phosphoethanolamine + H2O <=> 1-(1-Alkenyl)-sn-glycerol + Ethanolamine phosphate (R07380, EC 3.1.4.-). Catalysed by ectonucleotide pyrophosphatase/phosphodiesterase family member 6: enpp6 (103131979).
* 1-(1-Alkenyl)-sn-glycero-3-phosphoethanolamine <=> 1-(1-Alkenyl)-sn-glycero-3-phosphate. 1-(1-Alkenyl)-sn-glycero-3-phosphoethanolamine + H2O <=> 1-(1-Alkenyl)-sn-glycero-3-phosphate + Ethanolamine (R07388, EC 3.1.4.39). Catalysed by ectonucleotide pyrophosphatase/phosphodiesterase family member 2: enpp2 (103136947), enpp2l (103149728); lysophospholipase D: gdpd1 (103146292), 103146297, gdpd3a (103153339).
* 4-Fluoromuconolactone <=> 2-Maleylacetate. 4-Fluoromuconolactone + H2O <=> 2-Maleylacetate + Hydrofluoric acid (R08121, EC 3.1.1.45). Catalysed by carboxymethylenebutenolidase: cmbl.
* 9-cis-Retinol <=> 9-cis-Retinal. 9-cis-Retinol + NAD+ <=> 9-cis-Retinal + NADH + H+ (R08382, EC 1.1.1.315). Catalysed by 11-cis-retinol dehydrogenase / 3alpha-hydroxysteroid dehydrogenase: rdh5.
* 9-cis-Retinal <=> 9-cis-Retinoic acid. 9-cis-Retinal + Oxygen + H2O <=> 9-cis-Retinoic acid + Hydrogen peroxide (R08384, EC 1.2.3.1). Catalysed by aldehyde oxidase: aox6.
* 9-cis-Retinal <=> 9-cis-Retinoic acid. 9-cis-Retinal + NAD+ + H2O <=> 9-cis-Retinoic acid + NADH + H+ (R08385, EC 1.2.1.36). Catalysed by retinal dehydrogenase: aldh1a3, aldh1a2.
* 9-cis-Retinol <=> 9-cis-Retinal. 9-cis-Retinol + NADP+ <=> 9-cis-Retinal + NADPH + H+ (R08383, EC 1.1.1.-). Catalysed by dehydrogenase/reductase SDR family member 4: dhrs4; retinol dehydrogenase 12: crdhl, 103135255, 103135256, rdh12l, rdh12, 103147847, 103149874.
* Allopregnanolone <=> 5alpha-Pregnane-3alpha,17alpha-diol-20-one. Allopregnanolone + [Reduced NADPH---hemoprotein reductase] + Oxygen <=> 5alpha-Pregnane-3alpha,17alpha-diol-20-one + [Oxidized NADPH---hemoprotein reductase] + H2O (R13213, EC 1.14.14.19). Catalysed by steroid 17alpha-monooxygenase / 17alpha-hydroxyprogesterone deacetylase: cyp17a2, cyp17a1.
* N-Acetyl-D-galactosamine <=> N-Acetyl-alpha-D-galactosamine 1-phosphate. N-Acetyl-D-galactosamine + ATP <=> N-Acetyl-alpha-D-galactosamine 1-phosphate + ADP (R08967, EC 2.7.1.157). Catalysed by N-acetylgalactosamine kinase: galk2 (103131462).
* Links Long-chain acyl-CoA and CoA. Long-chain acyl-CoA + H2O <=> Long-chain fatty acid + CoA (R09450, EC 3.1.2.2). Catalysed by acyl-coenzyme A thioesterase 1/2/4: 103138011, 103138035, 103138036, 103152705, 103154026; acyl-coenzyme A thioesterase THEM4: them4 (103140893); acyl-coenzyme A thioesterase 7: acot7; acyl-coenzyme A thioesterase MBLAC2: mblac2 (103145455).
* Prostaglandin F2alpha <=> Prostaglandin H2. Thioredoxin + Prostaglandin H2 <=> Thioredoxin disulfide + Prostaglandin F2alpha (R09506, EC 1.11.1.20). Catalysed by prostamide/prostaglandin F2alpha synthase: prxl2b (103136509).
* FADH2 <=> FAD. FAD + NADPH + H+ <=> FADH2 + NADP+ (R09520, EC 1.5.1.30). Catalysed by biliverdin reductase / flavin reductase: blvrb.
* Phosphatidylinositol-3,4,5-trisphosphate <=> 1-Phosphatidyl-1D-myo-inositol 3,4-bisphosphate. Phosphatidylinositol-3,4,5-trisphosphate + H2O <=> 1-Phosphatidyl-1D-myo-inositol 3,4-bisphosphate + Orthophosphate (R09827, EC 3.1.3.36, 3.1.3.86). Catalysed by inositol polyphosphate 5-phosphatase INPP5B/F: inpp5b, ocrl; phosphatidylinositol-3,4,5-trisphosphate 5-phosphatase 1: inpp5d (103151357); phosphatidylinositol-3,4,5-trisphosphate 5-phosphatase 2: inppl1b (103140136), inppl1a (103146279); inositol polyphosphate 5-phosphatase INPP5E: inpp5e; synaptojanin: 103140345.
* Leukotriene C4 <=> Leukotriene D4. Leukotriene C4 + H2O <=> Leukotriene D4 + L-Glutamate (R09875, EC 3.4.19.14). Catalysed by gamma-glutamyltranspeptidase / glutathione hydrolase / leukotriene-C4 hydrolase: ggt5a, ggt1a, 103141404, ggt5b, ggt1b.
* 2,3-Epoxymenaquinone <=> Menaquinol. 2,3-Epoxymenaquinone + Gla protein + H2O <=> Menaquinol + Gla protein precursor + CO2 + Oxygen (R09991, EC 4.1.1.90). Catalysed by vitamin K-dependent gamma-carboxylase: ggcx.
* 2,3-Epoxymenaquinone <=> Menaquinone. 2,3-Epoxymenaquinone + Dithiothreitol <=> Menaquinone + Oxidized dithiothreitol + H2O (R09992, EC 1.17.4.4). Catalysed by vitamin-K-epoxide reductase (warfarin-sensitive): vkorc1l1, vkorc1.
* Linamarin <=> Acetone cyanohydrin. Linamarin + H2O <=> Acetone cyanohydrin + beta-D-Glucose (R10040, EC 3.2.1.21). Catalysed by beta-glucosidase: gba3.
* N-Acetylaspartylglutamate <=> N-Acetyl-L-aspartate. ATP + N-Acetyl-L-aspartate + L-Glutamate <=> ADP + Orthophosphate + N-Acetylaspartylglutamate (R10678, EC 6.3.2.41). Catalysed by beta-citrylglutamate/N-acetylaspartylglutamate synthase: rimkla.
* Very-long-chain (3R)-3-hydroxyacyl-CoA <=> Very-long-chain 3-oxoacyl-CoA. Very-long-chain (3R)-3-hydroxyacyl-CoA + NADP+ <=> Very-long-chain 3-oxoacyl-CoA + NADPH + H+ (R10826, EC 1.1.1.330). Catalysed by 17beta-estradiol 17-dehydrogenase / very-long-chain 3-oxoacyl-CoA reductase: 103145703, hsd17b12a, hsd17b12b, 107837484.
* Very-long-chain (3R)-3-hydroxyacyl-CoA <=> Very-long-chain trans-2,3-dehydroacyl-CoA. Very-long-chain (3R)-3-hydroxyacyl-CoA <=> Very-long-chain trans-2,3-dehydroacyl-CoA + H2O (R10827, EC 4.2.1.134). Catalysed by very-long-chain (3R)-3-hydroxyacyl-CoA dehydratase: hacd4 (103131725), 103132680, 103134830, hacd1 (103140483), hacd3 (103141261), 103142639.
* 1-Phosphatidyl-1D-myo-inositol 3,5-bisphosphate <=> 1-Phosphatidyl-1D-myo-inositol 5-phosphate. 1-Phosphatidyl-1D-myo-inositol 3,5-bisphosphate + H2O <=> 1-Phosphatidyl-1D-myo-inositol 5-phosphate + Orthophosphate (R10928, EC 3.1.3.95). Catalysed by myotubularin: mtm1; myotubularin-related protein 1/2: mtmr1a (103140582), mtmr2 (103145615); myotubularin-related protein 3/4: mtmr4 (103133839), mtmr3 (103152406), 103152423; myotubularin-related protein 6/7/8: mtmr6 (103135268), mtmr7a (103139884), mtmr7b (103156429); myotubularin-related protein 14: mtmr14 (103152719).
* 1-Phosphatidyl-1D-myo-inositol 5-phosphate <=> 1-Phosphatidyl-D-myo-inositol 4,5-bisphosphate. ATP + 1-Phosphatidyl-1D-myo-inositol 5-phosphate <=> ADP + 1-Phosphatidyl-D-myo-inositol 4,5-bisphosphate (R05803, EC 2.7.1.149). Catalysed by 1-phosphatidylinositol-5-phosphate 4-kinase: 103129590, pip4k2ca (103130456), 103133255, pip4k2b (103133452), pip4k2aa (103135246), 103147611.
* (S)-2-Aminobutanoate <=> 2-Oxobutanoate. (S)-2-Aminobutanoate + 2-Oxoglutarate <=> 2-Oxobutanoate + L-Glutamate (R10991, EC 2.6.1.42). Catalysed by branched-chain amino acid aminotransferase: bcat2, bcat1.
* (S)-2-Aminobutanoate <=> 2-Oxobutanoate. L-Alanine + 2-Oxobutanoate <=> Pyruvate + (S)-2-Aminobutanoate (R10992, EC 2.6.1.44). Catalysed by alanine-glyoxylate transaminase / (R)-3-amino-2-methylpropionate-pyruvate transaminase: agxt2.
* (S)-2-Aminobutanoate <=> gamma-L-Glutamyl-L-2-aminobutyrate. ATP + L-Glutamate + (S)-2-Aminobutanoate <=> ADP + Orthophosphate + gamma-L-Glutamyl-L-2-aminobutyrate (R10993, EC 6.3.2.2). Catalysed by glutamate---cysteine ligase catalytic subunit: gclc; glutamate---cysteine ligase regulatory subunit: gclm.
* gamma-L-Glutamyl-L-2-aminobutyrate <=> Ophthalmate. ATP + gamma-L-Glutamyl-L-2-aminobutyrate + Glycine <=> ADP + Orthophosphate + Ophthalmate (R10994, EC 6.3.2.3). Catalysed by glutathione synthase: gss.
* 1-Phosphatidyl-1D-myo-inositol 3,5-bisphosphate <=> 1-Phosphatidyl-1D-myo-inositol 3-phosphate. 1-Phosphatidyl-1D-myo-inositol 3,5-bisphosphate + H2O <=> 1-Phosphatidyl-1D-myo-inositol 3-phosphate + Orthophosphate (R12124, EC 3.1.3.-). Catalysed by phosphatidylinositol 3,5-bisphosphate 5-phosphatase: fig4a (103138572).
* Polyprenol <=> Dolichol. Dolichol + NADP+ <=> Polyprenol + NADPH + H+ (R12299, EC 1.3.1.94). Catalysed by 3-oxo-5-alpha-steroid 4-dehydrogenase 3 / polyprenol reductase: srd5a3.
* Dolichol <=> Dolichyl phosphate. CTP + Dolichol <=> CDP + Dolichyl phosphate (R01018, EC 2.7.1.108). Catalysed by dolichol kinase: dolk (103151460).
* Dolichol <=> Dolichal. Dolichol + NADP+ <=> Dolichal + NADPH + H+ (R13403, EC 1.1.1.441). Catalysed by polyprenol dehydrogenase [NAD(P)H]: 103141457, 103156196, dhrsx (103156197).
* Dolichal <=> ditrans,polycis-Polyprenal. Dolichal + NADP+ <=> ditrans,polycis-Polyprenal + NADPH + H+ (R13444, EC 1.3.1.94). Catalysed by 3-oxo-5-alpha-steroid 4-dehydrogenase 3 / polyprenol reductase: srd5a3.
* C22972 <=> C22966 + Hexadecanoic acid. C22972 + H2O <=> C22966 + Hexadecanoic acid (R12687, EC 3.-.-.-). Catalysed by GPI inositol-deacylase: pgap1.
* C22966 <=> C22967. C22966 + H2O <=> C22967 + Unsaturated fatty acid (R13395, EC 3.1.1.-). Catalysed by post-GPI attachment to proteins factor 3: pgap3.
* Daidzin <=> Daidzein. Daidzin + H2O <=> Daidzein + beta-D-Glucose (R13051, EC 3.2.1.21). Catalysed by beta-glucosidase: gba3.
* 5alpha-Pregnane-3,20-dione <=> 5alpha-Pregnan-17alpha-ol-3,20-dione. 5alpha-Pregnane-3,20-dione + [Reduced NADPH---hemoprotein reductase] + Oxygen <=> 5alpha-Pregnan-17alpha-ol-3,20-dione + [Oxidized NADPH---hemoprotein reductase] + H2O (R13212, EC 1.14.14.19). Catalysed by steroid 17alpha-monooxygenase / 17alpha-hydroxyprogesterone deacetylase: cyp17a2, cyp17a1.
* (GlcN)1 (Man)3 (EtN)2 (P)2 (protein)1 (Ino-P)1 <=> (GalNAc)1 (GlcN)1 (Man)3 (EtN)2 (P)2 (protein)1 (Ino-P)1. UDP-N-acetyl-D-galactosamine + G13046 <=> UDP + G13350 (R13390). Catalysed by post-GPI attachment to proteins factor 4: pgap4 (103150772).
* (GalNAc)1 (GlcN)1 (Man)3 (EtN)2 (P)2 (protein)1 (Ino-P)1 <=> (Gal)1 (GalNAc)1 (GlcN)1 (Man)3 (EtN)2 (P)2 (protein)1 (Ino-P)1. UDP-D-galactose + G13350 <=> UDP + G13351 (R13391, EC 2.4.1.62). Catalysed by ganglioside galactosyltransferase: b3galt4.
* Polyprenol <=> ditrans,polycis-Polyprenal. Polyprenol + NAD+ <=> ditrans,polycis-Polyprenal + NADH + H+ (R13402, EC 1.1.1.441). Catalysed by polyprenol dehydrogenase [NAD(P)H]: 103141457, 103156196, dhrsx.
* 21-Deoxycortisol <=> 11beta-Hydroxyandrost-4-ene-3,17-dione. 21-Deoxycortisol + [Reduced NADPH---hemoprotein reductase] + Oxygen <=> 11beta-Hydroxyandrost-4-ene-3,17-dione + Acetate + [Oxidized NADPH---hemoprotein reductase] + H2O (R13460, EC 1.14.14.32). Catalysed by steroid 17alpha-monooxygenase / 17alpha-hydroxyprogesterone deacetylase: cyp17a2, cyp17a1.
* Acyl-[acyl-carrier protein] + Malonyl-[acyl-carrier protein] <=> 3-Oxoacyl-[acyl-carrier protein] + CO2 + Acyl-carrier protein (R02768, EC 2.3.1.179). Catalysed by 3-oxoacyl-[acyl-carrier-protein] synthase II: oxsm.

[Other genes on the map]
* 103144378: cytochrome b-c1 complex subunit Rieske, mitochondrial-like [K00411; EC 7.1.1.8]
* uqcrfs1 (103149177): cytochrome b-c1 complex subunit Rieske, mitochondrial-like [K00411; EC 7.1.1.8]
* cyc1 (103156966): ubiquinol-cytochrome c reductase cytochrome c1 subunit [K00413]
* uqcrc1 (103145776): ubiquinol-cytochrome c reductase core subunit 1 [K00414]
* uqcrb (103135126): ubiquinol-cytochrome c reductase subunit 7 [K00417]
* uqcrq (103135589): ubiquinol-cytochrome c reductase subunit 8 [K00418]
* uqcr10 (103149157): ubiquinol-cytochrome c reductase subunit 9 [K00419]
* uqcr11 (103153558): cytochrome b-c1 complex subunit 10-like [K00420]
* scdb (103133485): acyl-CoA desaturase [K00507; EC 1.14.19.1]
* scd (103142291): acyl-CoA desaturase-like [K00507; EC 1.14.19.1]
* b3gat1b (103142135): galactosylgalactosylxylosylprotein 3-beta-glucuronosyltransferase 1-like [K00735; EC 2.4.1.135]
* 103145365: galactosylgalactosylxylosylprotein 3-beta-glucuronosyltransferase 1 isoform X1 [K00735; EC 2.4.1.135]
* st6gal2a (103140339): beta-galactoside alpha-2,6-sialyltransferase 2 isoform X2 [K00779; EC 2.4.3.1]
* glceb (103146186): D-glucuronyl C5-epimerase [K01793; EC 5.1.3.17]
* atp5pb (103151065): F-type H+-transporting ATPase subunit b [K02127]
* atp5mc3a (103134311): F-type H+-transporting ATPase subunit c [K02128]
* 103139356: F-type H+-transporting ATPase subunit c [K02128]
* atp5mf (103153437): F-type H+-transporting ATPase subunit f [K02130]
* atp5pf (103147107): F-type H+-transporting ATPase subunit 6 [K02131]
* 103141772: F-type H+-transporting ATPase subunit alpha [K02132]
* atp5f1a (103155152): F-type H+-transporting ATPase subunit alpha [K02132]
* atp5f1b (103147189): ATP synthase subunit beta, mitochondrial [K02133; EC 7.1.2.2]
* atp5f1d (103150445): F-type H+-transporting ATPase subunit delta [K02134]
* 103156043: ATP synthase subunit epsilon, mitochondrial [K02135]
* atp5f1c (103153572): F-type H+-transporting ATPase subunit gamma [K02136]
* atp5po (103135604): F-type H+-transporting ATPase subunit O [K02137]
* atp5pd (103148730): F-type H+-transporting ATPase subunit d [K02138]
* atp5mg (103135713): F-type H+-transporting ATPase subunit g [K02140]
* atp5mg (103142085): F-type H+-transporting ATPase subunit g [K02140]
* atp6v1h (103135693): V-type proton ATPase subunit H isoform X1 [K02144]
* atp6v1ab (103139754): V-type proton ATPase catalytic subunit A [K02145; EC 7.1.2.2]
* 103141584: V-type proton ATPase catalytic subunit A [K02145; EC 7.1.2.2]
* atp6v0d1 (103142660): V-type proton ATPase subunit d 1 [K02146]
* 103137002: V-type proton ATPase subunit C 1-A isoform X1 [K02148]
* atp6v1d (103133678): V-type H+-transporting ATPase subunit D [K02149]
* atp6v1e1a (103138878): V-type H+-transporting ATPase subunit E [K02150]
* atp6v1e1b (103156918): V-type H+-transporting ATPase subunit E [K02150]
* atp6v1f (103140196): V-type H+-transporting ATPase subunit F [K02151]
* atp6v1g1 (103130337): V-type H+-transporting ATPase subunit G [K02152]
* tcirg1b (103135496): V-type proton ATPase 116 kDa subunit a-like [K02154]
* atp6v0a1a (103142205): V-type proton ATPase 116 kDa subunit a isoform X1 [K02154]
* 103142457: V-type proton ATPase 116 kDa subunit a-like [K02154]
* atp6v0a2b (103142850): V-type proton ATPase 116 kDa subunit a [K02154]
* atp6v0a2a (103148596): V-type proton ATPase 116 kDa subunit a-like [K02154]
* 103132922: V-type proton ATPase 16 kDa proteolipid subunit-like [K02155]
* atp6v0c (103153341): V-type proton ATPase 16 kDa proteolipid subunit [K02155]
* cox11 (103147078): cytochrome c oxidase assembly protein subunit 11 [K02258]
* cox17 (103152155): cytochrome c oxidase assembly protein subunit 17 [K02260]
* cox5ab (103149865): cytochrome c oxidase subunit 5A, mitochondrial-like [K02264]
* 103150244: cytochrome c oxidase subunit 5A, mitochondrial-like isoform X1 [K02264]
* 107833048: cytochrome c oxidase subunit 5A, mitochondrial-like [K02264]
* cox6b1 (103131084): cytochrome c oxidase subunit 6B1-like [K02267]
* cox6c (103150145): cytochrome c oxidase subunit 6c [K02268]
* cox7b (103131184): cytochrome c oxidase subunit 7b [K02271]
* cox7c (103145074): cytochrome c oxidase subunit 7c [K02272]
* cox8b (103130166): cytochrome c oxidase subunit 8B, mitochondrial [K02273]
* fuom (103134038): fucose mutarotase isoform X1 [K02431; EC 5.1.3.29]
* gnpda1 (103135587): glucosamine-6-phosphate isomerase 1 [K02564; EC 3.5.99.6]
* gnpda2 (103138733): glucosamine-6-phosphate isomerase 2 [K02564; EC 3.5.99.6]
* ndst1b (103135524): bifunctional heparan sulfate N-deacetylase/N-sulfotransferase 1 [K02576; EC 3.5.1.-, 2.8.2.8]
* ndst2a (103154287): bifunctional heparan sulfate N-deacetylase/N-sulfotransferase 2 [K02577; EC 3.5.1.-, 2.8.2.8]
* ndst3 (103137881): bifunctional heparan sulfate N-deacetylase/N-sulfotransferase 4-like isoform X1 [K02579; EC 3.5.1.-, 2.8.2.8]
* slc33a1 (103153979): MFS transporter, PAT family, solute carrier family 33 (acetyl-CoA transportor), member 1 [K03372; EC 2.3.1.-]
* atp6v0b (103135711): V-type proton ATPase 21 kDa proteolipid subunit [K03661]
* 103152495: V-type proton ATPase subunit S1-like [K03662]
* atp6ap1a (103153463): V-type proton ATPase subunit S1 isoform X1 [K03662]
* ndufs4 (103145892): NADH dehydrogenase (ubiquinone) Fe-S protein 4 [K03937]
* ndufs5 (103143441): NADH dehydrogenase (ubiquinone) Fe-S protein 5 [K03938]
* ndufs6 (103146026): NADH dehydrogenase (ubiquinone) Fe-S protein 6 [K03939]
* ndufs6 (103146029): NADH dehydrogenase (ubiquinone) Fe-S protein 6 [K03939]
* ndufv3 (103154091): NADH dehydrogenase (ubiquinone) flavoprotein 3 [K03944]
* ndufa2 (103141079): NADH dehydrogenase (ubiquinone) 1 alpha subcomplex subunit 2 [K03946]
* ndufa3 (103136643): NADH dehydrogenase (ubiquinone) 1 alpha subcomplex subunit 3 [K03947]
* 103145003: cytochrome c oxidase subunit NDUFA4-like [K03948]
* 103152371: cytochrome c oxidase subunit NDUFA4-like [K03948]
* ndufa5 (103155450): NADH dehydrogenase (ubiquinone) 1 alpha subcomplex subunit 5 [K03949]
* ndufa6 (103143636): NADH dehydrogenase (ubiquinone) 1 alpha subcomplex subunit 6 [K03950]
* ndufa7 (103129903): NADH dehydrogenase (ubiquinone) 1 alpha subcomplex subunit 7 [K03951]
* ndufa8 (103148114): NADH dehydrogenase (ubiquinone) 1 alpha subcomplex subunit 8 [K03952]
* ndufa9a (103138884): NADH dehydrogenase (ubiquinone) 1 alpha subcomplex subunit 9 [K03953]
* 103131509: NADH dehydrogenase [ubiquinone] 1 alpha subcomplex subunit 10, mitochondrial-like [K03954]
* ndufab1b (103147422): NADH dehydrogenase (ubiquinone) 1 alpha/beta subcomplex 1, acyl-carrier protein [K03955]
* ndufa11 (103156209): NADH dehydrogenase (ubiquinone) 1 alpha subcomplex subunit 11 [K03956]
* ndufb2 (103140217): NADH dehydrogenase (ubiquinone) 1 beta subcomplex subunit 2 [K03958]
* ndufb3 (103138360): NADH dehydrogenase (ubiquinone) 1 beta subcomplex subunit 3 [K03959]
* ndufb4 (103135230): NADH dehydrogenase (ubiquinone) 1 beta subcomplex subunit 4 [K03960]
* ndufb5 (103138551): NADH dehydrogenase (ubiquinone) 1 beta subcomplex subunit 5 [K03961]
* ndufb6 (103148472): NADH dehydrogenase (ubiquinone) 1 beta subcomplex subunit 6 [K03962]
* ndufb7 (103154163): NADH dehydrogenase (ubiquinone) 1 beta subcomplex subunit 7 [K03963]
* 103142289: NADH dehydrogenase [ubiquinone] 1 beta subcomplex subunit 8, mitochondrial-like [K03964]
* ndufb9 (103149717): NADH dehydrogenase (ubiquinone) 1 beta subcomplex subunit 9 [K03965]
* ndufb10 (103141653): NADH dehydrogenase (ubiquinone) 1 beta subcomplex subunit 10 [K03966]
* ndufc1 (103154727): NADH dehydrogenase (ubiquinone) 1 subunit C1 [K03967]
* ndufc2 (103152050): NADH dehydrogenase (ubiquinone) 1 subunit C2 [K03968]
* gpaa1 (103135796): GPI-anchor transamidase subunit GAA1 [K05289]
* pigk (103148580): GPI-anchor transamidase subunit K [K05290]
* pigs (103140927): GPI-anchor transamidase subunit S [K05291]
* pigt (103138938): GPI-anchor transamidase subunit T [K05292]
* pigu (103156973): GPI-anchor transamidase subunit U [K05293]
* 103134329: cytochrome c-b [K08738]
* 103134331: cytochrome c-b [K08738]
* 103145274: cytochrome c iso-1/iso-2-like [K08738]
* 103145277: cytochrome c-like [K08738]
* 103151902: cytochrome c [K08738]
* b4galnt3b (103133797): beta-1,4-N-acetylgalactosaminyltransferase 3 isoform X1 [K09656; EC 2.4.1.244]
* b4galnt4a (103151601): N-acetyl-beta-glucosaminyl-glycoprotein 4-beta-N-acetylgalactosaminyltransferase 1 [K09657; EC 2.4.1.244]
* 103130844: carbohydrate 4-sulfotransferase 8 [K09672; EC 2.8.2.-]
* chst8 (103138052): carbohydrate 4-sulfotransferase 8 [K09672; EC 2.8.2.-]
* chst10 (103147132): carbohydrate 3-sulfotransferase 10 [K09674; EC 2.8.2.-]
* 103137687: galactosylgalactosylxylosylprotein 3-beta-glucuronosyltransferase 2-like [K10157; EC 2.4.1.135]
* ndufb11 (103154246): NADH dehydrogenase (ubiquinone) 1 beta subcomplex subunit 11 [K11351]
* ndufa12 (103129374): NADH dehydrogenase (ubiquinone) 1 alpha subcomplex subunit 12 [K11352]
* ndufa13 (103153541): NADH dehydrogenase (ubiquinone) 1 alpha subcomplex subunit 13 [K11353]
* pdhx (103133646): dihydrolipoamide dehydrogenase-binding protein of pyruvate dehydrogenase complex [K13997]
* pfkfb1 (103152491): 6-phosphofructo-2-kinase/fructose-2, 6-bisphosphatase 1 isoform X1 [K19028; EC 2.7.1.105, 3.1.3.46]
* 103153466: 6-phosphofructo-2-kinase/fructose-2, 6-bisphosphatase-like isoform X1 [K19028; EC 2.7.1.105, 3.1.3.46]
* pfkfb2b (103134638): 6-phosphofructo-2-kinase/fructose-2, 6-bisphosphatase 2 isoform X1 [K19029; EC 2.7.1.105, 3.1.3.46]
* 103144043: 6-phosphofructo-2-kinase/fructose-2, 6-bisphosphatase 2-like [K19029; EC 2.7.1.105, 3.1.3.46]
* pfkfb4b (103143225): 6-phosphofructo-2-kinase/fructose-2, 6-bisphosphatase 4-like isoform X1 [K19030; EC 2.7.1.105, 3.1.3.46]
* pfkfb4a (103145790): 6-phosphofructo-2-kinase/fructose-2, 6-bisphosphatase 4-like isoform X1 [K19030; EC 2.7.1.105, 3.1.3.46]

[Modules complete in this genome]
* Steroid hormone biosynthesis, cholesterol => pregnenolone => progesterone (M00107)
* C21-Steroid hormone biosynthesis, progesterone => cortisol/cortisone (M00109)
* C19/C18-Steroid hormone biosynthesis, pregnenolone => androstenedione => estrone (M00110)
* Serine biosynthesis, glycerate-3P => serine (M00020)
* GABA (gamma-Aminobutyrate) shunt (M00027)
* Thyroid hormone biosynthesis, tyrosine => triiodothyronine/thyroxine (M00043)
* C10-C20 isoprenoid biosynthesis, non-plant eukaryotes (M00367)
* Urea cycle (M00029)
* Methionine degradation (M00035)
* Ubiquinone biosynthesis, eukaryotes, 4-hydroxybenzoate + polyprenyl-PP => ubiquinone (M00128)
* Pyrimidine degradation, uracil => beta-alanine, thymine => 3-aminoisobutanoate (M00046)
* Adenine ribonucleotide biosynthesis, IMP => ADP,ATP (M00049)
* Guanine ribonucleotide biosynthesis, IMP => GDP,GTP (M00050)
* Pyrimidine ribonucleotide biosynthesis, UMP => UDP/UTP,CDP/CTP (M00052)
* Inositol phosphate metabolism, PI=> PIP2 => Ins(1,4,5)P3 => Ins(1,3,4,5)P4 (M00130)
* Inositol phosphate metabolism, Ins(1,3,4,5)P4 => Ins(1,3,4)P3 => myo-inositol (M00131)
* Inositol phosphate metabolism, Ins(1,3,4)P3 => phytate (M00132)
* Polyamine biosynthesis, arginine => ornithine => putrescine (M00134)
* Lysine degradation, lysine => saccharopine => acetoacetyl-CoA (M00032)
* Deoxyribonucleotide biosynthesis, ADP/GDP/CDP/UDP => dATP/dGTP/dCTP/dUTP (M00053)
* Methionine salvage pathway (M00034)
* Leucine degradation, leucine => acetoacetate + acetyl-CoA (M00036)
* beta-Oxidation, acyl-CoA synthesis (M00086)
* GABA biosynthesis, eukaryotes, putrescine => GABA (M00135)
* GPI-anchor biosynthesis, core oligosaccharide (M00065)
* Lactosylceramide biosynthesis (M00066)
* C1-unit interconversion, eukaryotes (M00141)
* Glycosaminoglycan biosynthesis, linkage tetrasaccharide (M00057)
* Glycosaminoglycan biosynthesis, chondroitin sulfate backbone (M00058)
* Glycosaminoglycan biosynthesis, heparan sulfate backbone (M00059)
* Cysteine biosynthesis, homocysteine + serine => cysteine (M00338)
* Melatonin biosynthesis, animals, tryptophan => serotonin => melatonin (M00037)
* Tryptophan metabolism, tryptophan => kynurenine => 2-aminomuconate (M00038)
* Catecholamine biosynthesis, tyrosine => dopamine => noradrenaline => adrenaline (M00042)
* Tyrosine degradation, tyrosine => homogentisate (M00044)
* Histidine degradation, histidine => N-formiminoglutamate => glutamate (M00045)
* Creatine pathway (M00047)
* NADH dehydrogenase (ubiquinone) Fe-S protein/flavoprotein complex, mitochondria (M00143)
* Succinate dehydrogenase (ubiquinone) (M00148)
* Citrate cycle, first carbon oxidation, oxaloacetate => 2-oxoglutarate (M00010)
* Citrate cycle, second carbon oxidation, 2-oxoglutarate => oxaloacetate (M00011)
* Glycolysis, core module involving three-carbon compounds (M00002)
* Gluconeogenesis, oxaloacetate => fructose-6P (M00003)
* Pentose phosphate pathway (Pentose phosphate cycle) (M00004)
* PRPP biosynthesis, ribose-5P => PRPP (M00005)
* Pentose phosphate pathway, oxidative phase, glucose-6P => ribulose-5P (M00006)
* Glycolysis (Embden-Meyerhof pathway), glucose => pyruvate (M00001)
* Glutathione biosynthesis, glutamate => glutathione (M00118)
* Fatty acid elongation in endoplasmic reticulum (M00415)
* Pentose phosphate pathway, non-oxidative phase, fructose-6P => ribose-5P (M00007)
* Citrate cycle (TCA cycle, Krebs cycle) (M00009)
* Cholecalciferol biosynthesis (M00103)
* Glucuronate pathway (uronate pathway) (M00014)
* Proline biosynthesis, glutamate => proline (M00015)
* Coenzyme A biosynthesis, pantothenate => CoA (M00120)
* C5 isoprenoid biosynthesis, mevalonate pathway (M00095)
* Acylglycerol degradation (M00098)
* Sphingosine biosynthesis (M00099)
* Sphingosine degradation (M00100)
* Cholesterol biosynthesis, FPP => cholesterol (M00101)
* Propanoyl-CoA metabolism, propanoyl-CoA => succinyl-CoA (M00741)
* Purine degradation, xanthine => urea (M00546)
* UDP-Glc biosynthesis, Glc => UDP-Glc (M00549)
* Betaine biosynthesis, choline => betaine (M00555)
* Glycine cleavage system (M00621)
* Galactose degradation, Leloir pathway, galactose => alpha-D-glucose-1P (M00632)
* UDP-Gal biosynthesis, Gal => UDP-Gal (M00554)
* Sulfoglycolipids biosynthesis, ceramide/1-alkyl-2-acylglycerol => sulfatide/seminolipid (M00067)
* Glycosphingolipid biosynthesis, ganglio series, LacCer => GT3 (M00069)
* Glycosphingolipid biosynthesis, lacto-series, LacCer => Lc4Cer (M00070)
* Glycosphingolipid biosynthesis, neolacto-series, LacCer => nLc4Cer (M00071)
* N-glycosylation by oligosaccharyltransferase (M00072)
* N-glycan precursor trimming (M00073)
* N-glycan biosynthesis, complex type (M00075)
* Dermatan sulfate degradation (M00076)
* Chondroitin sulfate degradation (M00077)
* V-type ATPase, eukaryotes (M00160)
* Heparan sulfate degradation (M00078)
* Keratan sulfate degradation (M00079)
* Fatty acid biosynthesis, initiation (M00082)
* Fatty acid biosynthesis, elongation (M00083)
* Pyruvate oxidation, pyruvate => acetyl-CoA (M00307)
* Fatty acid elongation in mitochondria (M00085)
* beta-Oxidation (M00087)
* Triacylglycerol biosynthesis (M00089)
* Phosphatidylcholine (PC) biosynthesis, choline => PC (M00090)
* Phosphatidylcholine (PC) biosynthesis, PE => PC (M00091)
* Phosphatidylethanolamine (PE) biosynthesis, ethanolamine => PE (M00092)
* Ceramide biosynthesis (M00094)
* beta-Oxidation, peroxisome, VLCFA (M00861)
* Heme biosynthesis, animals and fungi, glycine => heme (M00868)
* Tetrahydrobiopterin biosynthesis, GTP => BH4 (M00842)
* Arginine biosynthesis, ornithine => arginine (M00844)
* Glycogen degradation, glycogen => glucose-6P (M00855)
* Glycogen biosynthesis, glucose-1P => glycogen/starch (M00854)
* Lipoic acid biosynthesis, eukaryotes, octanoyl-ACP => dihydrolipoyl-H (M00882)
* Lipoic acid biosynthesis, animals and bacteria, octanoyl-ACP => dihydrolipoyl-H => dihydrolipoyl-E2 (M00883)
* Molybdenum cofactor biosynthesis, GTP => molybdenum cofactor (M00880)
* UDP-GlcNAc biosynthesis, eukaryotes, Fru-6P => UDP-GlcNAc (M00892)
* Pyrimidine deoxyribonucleotide biosynthesis, UDP => dTTP (M00938)
* Proline degradation, proline => glutamate (M00970)
* Proline metabolism (M00972)
* Guanine ribonucleotide degradation, GMP => Urate (M00959)
* CMP-Neu5Ac/Neu5Gc biosynthesis, animals, UDP-GlcNAc => CMP-Neu5Ac => CMP-Neu5Gc (M00955)
* Betaine metabolism, animals, betaine => glycine (M00974)
* Adenine ribonucleotide degradation, AMP => Urate (M00958)
* NAD biosynthesis, tryptophan => quinolinate => NAD (M00912)
* GDP-L-Fuc biosynthesis, GDP-Man => GDP-L-Fuc (M01016)
* GPI-anchor remodeling (M00983)
* UDP-GlcNAc biosynthesis, GlcNAc => UDP-GlcNAc (M01003)
* GDP-Man biosynthesis, Man => GDP-Man (M01015)
* GDP-L-Fuc biosynthesis, L-Fuc => GDP-L-Fuc (M01001)
* GDP-Man biosynthesis, Fru-6P => GDP-Man (M01000)
* C19-Steroid hormone biosynthesis, pregnenolone => testosterone => dihydrotestosterone (M00976)

[Related pathways]
* Glycolysis / Gluconeogenesis; Citrate cycle (TCA cycle); Pentose phosphate pathway; Pentose and glucuronate interconversions; Fructose and mannose metabolism; Galactose metabolism; Ascorbate and aldarate metabolism; Fatty acid biosynthesis; Fatty acid elongation; Fatty acid degradation; Steroid biosynthesis; Primary bile acid biosynthesis; Ubiquinone and other terpenoid-quinone biosynthesis; Steroid hormone biosynthesis; Oxidative phosphorylation; Arginine biosynthesis; Purine metabolism; Caffeine metabolism; Pyrimidine metabolism; Alanine, aspartate and glutamate metabolism; Glycine, serine and threonine metabolism; Cysteine and methionine metabolism; Valine, leucine and isoleucine degradation; Valine, leucine and isoleucine biosynthesis; Lysine degradation; Arginine and proline metabolism; Histidine metabolism; Tyrosine metabolism; Phenylalanine metabolism; Tryptophan metabolism; Phenylalanine, tyrosine and tryptophan biosynthesis; beta-Alanine metabolism; Taurine and hypotaurine metabolism; Phosphonate and phosphinate metabolism; Selenocompound metabolism; D-Amino acid metabolism; Glutathione metabolism; Starch and sucrose metabolism; N-Glycan biosynthesis; Other glycan degradation; Mucin type O-glycan biosynthesis; Various types of N-glycan biosynthesis; Other types of O-glycan biosynthesis; Mannose type O-glycan biosynthesis; Amino sugar and nucleotide sugar metabolism; Neomycin, kanamycin and gentamicin biosynthesis; Glycosaminoglycan degradation; Glycosaminoglycan biosynthesis - chondroitin sulfate / dermatan sulfate; Glycosaminoglycan biosynthesis - keratan sulfate; Glycosaminoglycan biosynthesis - heparan sulfate / heparin; Glycerolipid metabolism; Inositol phosphate metabolism; Glycosylphosphatidylinositol (GPI)-anchor biosynthesis; Glycerophospholipid metabolism; Ether lipid metabolism; Arachidonic acid metabolism; Linoleic acid metabolism; alpha-Linolenic acid metabolism; Sphingolipid metabolism; Glycosphingolipid biosynthesis - lacto and neolacto series; Glycosphingolipid biosynthesis - globo and isoglobo series; Glycosphingolipid biosynthesis - ganglio series; Pyruvate metabolism; Glyoxylate and dicarboxylate metabolism; Propanoate metabolism; Butanoate metabolism; One carbon pool by folate; Thiamine metabolism; Riboflavin metabolism; Vitamin B6 metabolism; Nicotinate and nicotinamide metabolism; Pantothenate and CoA biosynthesis; Biotin metabolism; Lipoic acid metabolism; Folate biosynthesis; Retinol metabolism; Porphyrin metabolism; Terpenoid backbone biosynthesis; Nitrogen metabolism; Sulfur metabolism; Metabolism of xenobiotics by cytochrome P450; Drug metabolism - cytochrome P450; Drug metabolism - other enzymes; Biosynthesis of unsaturated fatty acids
